The Consensus Genome-Scale Metabolic Model of Yeast (hongzhonglu/digital_cell_course): tRNA metabolism
Organism: Saccharomyces cerevisiae S288C
22 reactions and 23 genes.

reaction | equation | compartment | EC | gene rule | PMID
r_0157: alanyl-tRNA synthetase | ATP + L-alanine + tRNA(Ala) → Ala-tRNA(Ala) + AMP + diphosphate | cytoplasm | 6.1.1.7 | ALA1 [YOR335C] | 7761427
r_0209: arginyl-tRNA synthetase | ATP + L-arginine + tRNA(Arg) → AMP + Arg-tRNA(Arg) + diphosphate | cytoplasm | 6.1.1.19 | YDR341C | -
r_0212: Asparaginyl-tRNA synthetase | ATP + L-asparagine + tRNA(Asn) → AMP + Asn-tRNA(Asn) + diphosphate | cytoplasm | 6.1.1.22 | DED81 [YHR019C] | 9605503
r_0220: Aspartyl-tRNA synthetase | ATP + L-aspartate + tRNA(Asp) → AMP + Asp-tRNA(Asp) + diphosphate | cytoplasm | 6.1.1.12 | DPS1 [YLL018C] | 3902099
r_0313: cysteinyl-tRNA synthetase | ATP + L-cysteine + tRNA(Cys) → AMP + Cys-tRNA(Cys) + diphosphate | cytoplasm | 6.1.1.16 | CRS1 [YNL247W] | 9523015
r_0478: glutaminyl-tRNA synthetase | ATP + L-glutamine + tRNA(Gln) → AMP + diphosphate + Gln-tRNA(Gln) | cytoplasm | 6.1.1.18 | GLN4 [YOR168W] | 2991203
r_0479: glutamyl-tRNA synthetase | ATP + L-glutamate + tRNA(Glu) → AMP + diphosphate + Glu-tRNA(Glu) | cytoplasm | 6.1.1.17 | GUS1 [YGL245W] | -
r_0512: glycyl-tRNA synthetase | ATP + L-glycine + tRNA(Gly) → AMP + diphosphate + Gly-tRNA(Gly) | cytoplasm | 6.1.1.14 | GRS1 [YBR121C] or GRS2 [YPR081C] | 10874035
r_0539: histidyl-tRNA synthetase | ATP + L-histidine + tRNA(His) → AMP + diphosphate + His-tRNA(His) | cytoplasm | 6.1.1.21 | HTS1 [YPR033C] | 1459448
r_0540: histidyl-tRNA synthetase | ATP + L-histidine + tRNA(His) → AMP + diphosphate + His-tRNA(His) | mitochondrion | 6.1.1.21 | HTS1 [YPR033C] | 1459448
r_0665: isoleucyl-tRNA synthetase | ATP + L-isoleucine + tRNA(Ile) → AMP + diphosphate + Ile-tRNA(Ile) | cytoplasm | 6.1.1.5 | ILS1 [YBL076C] | 7619074
r_0701: leucyl-tRNA synthetase | ATP + L-leucine + tRNA(Leu) → AMP + diphosphate + Leu-tRNA(Leu) | cytoplasm | 6.1.1.4 | CDC60 [YPL160W] | 9742237
r_0711: lysyl-tRNA synthetase | ATP + L-lysine + tRNA(Lys) → AMP + diphosphate + Lys-tRNA(Lys) | cytoplasm | 6.1.1.6 | KRS1 [YDR037W] | 2903861
r_0729: methionyl-tRNA synthetase | ATP + L-methionine + tRNA(Met) → AMP + diphosphate + Met-tRNA(Met) | cytoplasm | 6.1.1.10 | MES1 [YGR264C] | 6304034
r_0852: phenylalanyl-tRNA synthetase | ATP + L-phenylalanine + tRNA(Phe) → AMP + diphosphate + Phe-tRNA(Phe) | cytoplasm | 6.1.1.20 | FRS2 [YFL022C] and FRS1 [YLR060W] | 3049607
r_0941: prolyl-tRNA synthetase | ATP + L-proline + tRNA(Pro) → AMP + diphosphate + Pro-tRNA(Pro) | cytoplasm | 6.1.1.15 | YHR020W | -
r_0995: seryl-tRNA synthetase | ATP + L-serine + tRNA(Ser) → AMP + diphosphate + Ser-tRNA(Ser) | cytoplasm | 6.1.1.11 | SES1 [YDR023W] or DIA4 [YHR011W] | 3031581
r_1042: threonyl-tRNA synthetase | ATP + L-threonine + tRNA(Thr) → AMP + diphosphate + Thr-tRNA(Thr) | cytoplasm | 6.1.1.3 | THS1 [YIL078W] | 2995918
r_1057: tryptophanyl-tRNA synthetase | ATP + L-tryptophan + tRNA(Trp) → AMP + diphosphate + Trp-tRNA(Trp) | cytoplasm | 6.1.1.2 | WRS1 [YOL097C] | 9046085
r_1066: tyrosyl-tRNA synthetase | ATP + L-tyrosine + tRNA(Tyr) → AMP + diphosphate + Tyr-tRNA(Tyr) | cytoplasm | 6.1.1.1 | TYS1 [YGR185C] | 8509419
r_1089: valyl-tRNA synthetase | ATP + L-valine + tRNA(Val) → AMP + diphosphate + Val-tRNA(Val) | cytoplasm | 6.1.1.9 | VAS1 [YGR094W] | 3294828
r_1090: valyl-tRNA synthetase | ATP + L-valine + tRNA(Val) → AMP + diphosphate + Val-tRNA(Val) | mitochondrion | 6.1.1.9 | VAS1 [YGR094W] | 3294828